One subsystem of 2702.493 (emmamglass/bacterialvaginosis_interactions), a genome-scale metabolic model of Gardnerella vaginalis: 4 reactions and 2 genes.
The model file names no subsystems; reactions are grouped by the subsystem or pathway that their identifiers have in BiGG, VMH, KEGG or MetaCyc, so a group may be only a fragment of its pathway.
The model names genes by KEGG entries, such as lagg:B0E33_10030. These are probably homologs, not this organism's own genes.

1. Acylamide aminohydrolase, EC 3.5.1.4
   Benzamide + H2O → Benzoate + NH3  (cytosol)
   Genes: lagg:B0E33_10030

2. nitrosobenzene:NADP+ oxidoreductase, EC 1.7.1.-
   Nitrobenzol + NADPH + H+ ⇌ Nitrosobenzene + H2O + NADP  (cytosol)
   Genes: ag:AAK26512

3. hydroxylaminobenzene:NADP+ oxidoreductase, EC 1.7.1.-
   NADPH + H+ + Nitrosobenzene ⇌ N-Hydroxyarylamine + NADP  (cytosol)
   Genes: ag:AAK26512

4. 4-Hydroxybenzoate Carboxy-Lyase (Phenol-Forming), EC 4.1.1.61
   4-Hydroxybenzoate + H+ → Phenol + CO2  (cytosol)

Genes: lagg:B0E33_10030, ag:AAK26512

Subsystem: Aminobenzoate degradation